One subsystem of 1055527.3 (emmamglass/PATHGENN), a genome-scale metabolic model of Helicobacter pylori ELS37: 5 reactions and 7 genes.
The model file names no subsystems; reactions are grouped by the subsystem or pathway that their identifiers have in BiGG, VMH, KEGG or MetaCyc, so a group may be only a fragment of its pathway.
Gene identifiers with a prefix, such as mhw:ACT01_07725, appear to be sequence matches in KEGG and can belong to other species.

reaction | equation | compartment | EC | gene rule | PMID
Phosphatidylglycerol:Membrane-Derived-Oligosaccharide-D-Glucose Glycerophosphotransferase | Diglucosyl-diacylglycerol + Phosphatidylglycerol <-> Glycerophosphoglycoglycerolipid + 1,2-Diacyl-sn-glycerol | cytosol | 2.7.8.20 | mhw:ACT01_07725 or rxy:Rxyl_0854 | -
ATP:1,2-diacylglycerol 3-phosphotransferase | 1,2-Diacyl-sn-glycerol + ATP <-> 1,2-diacyl-sn-glycerol 3-phosphate + ADP + H+ | cytosol | 2.7.1.107 | hpe:HPELS_03030 | -
Acyl-Coa:1-Acyl-Sn-Glycerol-3-Phosphate 2-O-Acyltransferase | CoA + 2 H+ + 1,2-diacyl-sn-glycerol 3-phosphate <-> 1-Acyl-sn-glycerol 3-phosphate + Acyl-CoA | cytosol | 2.3.1.51 | hpe:HPELS_06995 | -
acyl-CoA:sn-glycerol-3-phosphate 1-O-acyltransferase | Glycerol-3-phosphate + Acyl-CoA + H+ <-> 1-Acyl-sn-glycerol 3-phosphate + CoA | cytosol | 2.3.1.15 | hpi:hp908_1495 or hpe:HPELS_05780 | -
UDPglucose:1,2-diacylglycerol 3-D-glucosyltransferase | UDP-glucose + 1,2-Diacyl-sn-glycerol <-> Glcbeta1->3acyl2Gro + UDP | cytosol | 2.4.1.157, 2.4.1.336 | mpz:Marpi_0366 | -

Subsystem: Glycerolipid metabolism